Lipid Metabolism in an organism or community that the file does not name
Subsystem of SRR9219915.asm1 (Gibbons-Lab/2021_microbiome_course_data), a genome-scale metabolic model of an organism or community that the file does not name. It holds 7 reactions and 3 genes.
The model file names no subsystems; reactions are grouped by the subsystem or pathway that their identifiers have in BiGG, VMH, KEGG or MetaCyc, so a group may be only a fragment of its pathway.

1. Transport by Glut-5 Transporter into Extracellular Space
   D-Glucarate [extracellular space] ⇌ D-Glucarate [cytosol]

2. Glycerate kinase
   ATP + (R)-Glycerate → 3-Phospho-D-glycerate + ADP + H+  (cytosol)
   Genes: k141_9_231

3. Glycerophosphodiester phosphodiesterase (Glycerophosphocholine)
   Sn-Glycero-3-phosphocholine + H2O → Choline + Glycerol 3-phosphate + H+  (extracellular space)
   Genes: k141_17_133

4. Glycerophosphodiester phosphodiesterase (Glycerophosphoethanolamine)
   Glycerophosphoglycerol + H2O → Glycerol 3-phosphate + Glycerol + H+  (extracellular space)
   Genes: k141_17_133

5. Glycerophosphodiester phosphodiesterase (Glycerophosphoserine)
   Glycerophosphoserine + H2O → Glycerol 3-phosphate + H+ + L-Serine  (extracellular space)
   Genes: k141_17_133

6. Glycerophosphodiester phosphodiesterase (Glycerophosphoglycerol)
   Glycerophosphoglycerol [extracellular space] + H2O [cytosol] → Glycerol 3-phosphate [cytosol] + Glycerol [cytosol] + H+ [cytosol]
   Genes: k141_17_133

7. NAD diphosphatase, peroxisomal
   H2O + NAD+ ⇌ AMP + NMN + 2 H+  (cytosol)
   Genes: k141_27_30